Fatty acid biosynthesis - Paenibacillus sp. FSL R7-0273
KEGG pathway paea00061
Organism: Paenibacillus sp. FSL R7-0273 (Prokaryotes > Bacteria > Bacilli > Paenibacillus)
The steps and any description are KEGG's general ones. This genome's genes are matched to them by orthology.
Class: Metabolism > Lipid metabolism

Fatty acid biosynthesis, elongation (module M00083, complete in this genome):
Step 1: Acetyl-[acyl-carrier protein] + Malonyl-[acyl-carrier protein] => Acetoacetyl-[acp]. Acetyl-[acyl-carrier protein] + Malonyl-[acyl-carrier protein] <=> Acetoacetyl-[acp] + CO2 + Acyl-carrier protein (R04355, EC 2.3.1.179). Catalysed by 3-oxoacyl-[acyl-carrier-protein] synthase II: R70723_14155, R70723_14815, R70723_18635, R70723_25545.
Step 2: Acetoacetyl-[acp] <=> (3R)-3-Hydroxybutanoyl-[acyl-carrier protein]. (3R)-3-Hydroxybutanoyl-[acyl-carrier protein] + NADP+ <=> Acetoacetyl-[acp] + NADPH + H+ (R04533, EC 1.1.1.100). Catalysed by 3-oxoacyl-[acyl-carrier protein] reductase: R70723_13095, R70723_14805, R70723_19265, R70723_31530.
Step 3: (3R)-3-Hydroxybutanoyl-[acyl-carrier protein] <=> But-2-enoyl-[acyl-carrier protein]. (3R)-3-Hydroxybutanoyl-[acyl-carrier protein] <=> But-2-enoyl-[acyl-carrier protein] + H2O (R04428, EC 4.2.1.59). Catalysed by 3-hydroxyacyl-[acyl-carrier-protein] dehydratase: R70723_30510.
Step 4: But-2-enoyl-[acyl-carrier protein] <=> Butyryl-[acp]. Butyryl-[acp] + NAD+ <=> But-2-enoyl-[acyl-carrier protein] + NADH + H+ (R04429, EC 1.3.1.9). Catalysed by enoyl-[acyl-carrier protein] reductase / trans-2-enoyl-CoA reductase (NAD+): R70723_14140, R70723_25595.
Step 5: Butyryl-[acp] + Malonyl-[acyl-carrier protein] => 3-Oxohexanoyl-[acp]. Butyryl-[acp] + Malonyl-[acyl-carrier protein] <=> 3-Oxohexanoyl-[acp] + CO2 + Acyl-carrier protein (R04952, EC 2.3.1.179). Catalysed by 3-oxoacyl-[acyl-carrier-protein] synthase II: R70723_14155, R70723_14815, R70723_18635, R70723_25545.
Step 6: 3-Oxohexanoyl-[acp] <=> (3R)-3-Hydroxyhexanoyl-[acyl-carrier protein]. (3R)-3-Hydroxyhexanoyl-[acyl-carrier protein] + NADP+ <=> 3-Oxohexanoyl-[acp] + NADPH + H+ (R04953, EC 1.1.1.100). Catalysed by 3-oxoacyl-[acyl-carrier protein] reductase: R70723_13095, R70723_14805, R70723_19265, R70723_31530.
Step 7: (3R)-3-Hydroxyhexanoyl-[acyl-carrier protein] <=> trans-Hex-2-enoyl-[acp]. (3R)-3-Hydroxyhexanoyl-[acyl-carrier protein] <=> trans-Hex-2-enoyl-[acp] + H2O (R04954, EC 4.2.1.59). Catalysed by 3-hydroxyacyl-[acyl-carrier-protein] dehydratase: R70723_30510.
Step 8: trans-Hex-2-enoyl-[acp] <=> Hexanoyl-[acp]. Hexanoyl-[acp] + NAD+ <=> trans-Hex-2-enoyl-[acp] + NADH + H+ (R04955, EC 1.3.1.9). Catalysed by enoyl-[acyl-carrier protein] reductase / trans-2-enoyl-CoA reductase (NAD+): R70723_14140, R70723_25595.
Step 9: Hexanoyl-[acp] + Malonyl-[acyl-carrier protein] => 3-Oxooctanoyl-[acp]. Hexanoyl-[acp] + Malonyl-[acyl-carrier protein] <=> 3-Oxooctanoyl-[acp] + CO2 + Acyl-carrier protein (R04957, EC 2.3.1.179). Catalysed by 3-oxoacyl-[acyl-carrier-protein] synthase II: R70723_14155, R70723_14815, R70723_18635, R70723_25545.
Step 10: 3-Oxooctanoyl-[acp] <=> (3R)-3-Hydroxyoctanoyl-[acyl-carrier protein]. (3R)-3-Hydroxyoctanoyl-[acyl-carrier protein] + NADP+ <=> 3-Oxooctanoyl-[acp] + NADPH + H+ (R04536, EC 1.1.1.100). Catalysed by 3-oxoacyl-[acyl-carrier protein] reductase: R70723_13095, R70723_14805, R70723_19265, R70723_31530.
Step 11: (3R)-3-Hydroxyoctanoyl-[acyl-carrier protein] <=> trans-Oct-2-enoyl-[acp]. (3R)-3-Hydroxyoctanoyl-[acyl-carrier protein] <=> trans-Oct-2-enoyl-[acp] + H2O (R04537, EC 4.2.1.59). Catalysed by 3-hydroxyacyl-[acyl-carrier-protein] dehydratase: R70723_30510.
Step 12: trans-Oct-2-enoyl-[acp] <=> Octanoyl-[acp]. Octanoyl-[acp] + NAD+ <=> trans-Oct-2-enoyl-[acp] + NADH + H+ (R04958, EC 1.3.1.9). Catalysed by enoyl-[acyl-carrier protein] reductase / trans-2-enoyl-CoA reductase (NAD+): R70723_14140, R70723_25595.
Step 13: Octanoyl-[acp] + Malonyl-[acyl-carrier protein] => 3-Oxodecanoyl-[acp]. Octanoyl-[acp] + Malonyl-[acyl-carrier protein] <=> 3-Oxodecanoyl-[acp] + CO2 + Acyl-carrier protein (R04960, EC 2.3.1.179). Catalysed by 3-oxoacyl-[acyl-carrier-protein] synthase II: R70723_14155, R70723_14815, R70723_18635, R70723_25545.
Step 14: 3-Oxodecanoyl-[acp] <=> (3R)-3-Hydroxydecanoyl-[acyl-carrier protein]. (3R)-3-Hydroxydecanoyl-[acyl-carrier protein] + NADP+ <=> 3-Oxodecanoyl-[acp] + NADPH (R04534, EC 1.1.1.100). Catalysed by 3-oxoacyl-[acyl-carrier protein] reductase: R70723_13095, R70723_14805, R70723_19265, R70723_31530.
Step 15: (3R)-3-Hydroxydecanoyl-[acyl-carrier protein] <=> trans-Dec-2-enoyl-[acp]. (3R)-3-Hydroxydecanoyl-[acyl-carrier protein] <=> trans-Dec-2-enoyl-[acp] + H2O (R04535, EC 4.2.1.59). Catalysed by 3-hydroxyacyl-[acyl-carrier-protein] dehydratase: R70723_30510.
Step 16: trans-Dec-2-enoyl-[acp] <=> Decanoyl-[acp]. Decanoyl-[acp] + NAD+ <=> trans-Dec-2-enoyl-[acp] + NADH + H+ (R04961, EC 1.3.1.9). Catalysed by enoyl-[acyl-carrier protein] reductase / trans-2-enoyl-CoA reductase (NAD+): R70723_14140, R70723_25595.
Step 17: Decanoyl-[acp] + Malonyl-[acyl-carrier protein] => 3-Oxododecanoyl-[acp]. Decanoyl-[acp] + Malonyl-[acyl-carrier protein] <=> 3-Oxododecanoyl-[acp] + CO2 + Acyl-carrier protein (R04963, EC 2.3.1.179). Catalysed by 3-oxoacyl-[acyl-carrier-protein] synthase II: R70723_14155, R70723_14815, R70723_18635, R70723_25545.
Step 18: 3-Oxododecanoyl-[acp] <=> (3R)-3-Hydroxydodecanoyl-[acyl-carrier protein]. (3R)-3-Hydroxydodecanoyl-[acyl-carrier protein] + NADP+ <=> 3-Oxododecanoyl-[acp] + NADPH + H+ (R04964, EC 1.1.1.100). Catalysed by 3-oxoacyl-[acyl-carrier protein] reductase: R70723_13095, R70723_14805, R70723_19265, R70723_31530.
Step 19: (3R)-3-Hydroxydodecanoyl-[acyl-carrier protein] <=> trans-Dodec-2-enoyl-[acp]. (3R)-3-Hydroxydodecanoyl-[acyl-carrier protein] <=> trans-Dodec-2-enoyl-[acp] + H2O (R04965, EC 4.2.1.59). Catalysed by 3-hydroxyacyl-[acyl-carrier-protein] dehydratase: R70723_30510.
Step 20: trans-Dodec-2-enoyl-[acp] <=> Dodecanoyl-[acyl-carrier protein]. Dodecanoyl-[acyl-carrier protein] + NAD+ <=> trans-Dodec-2-enoyl-[acp] + NADH + H+ (R04724, EC 1.3.1.9). Catalysed by enoyl-[acyl-carrier protein] reductase / trans-2-enoyl-CoA reductase (NAD+): R70723_14140, R70723_25595.
Step 21: Dodecanoyl-[acyl-carrier protein] + Malonyl-[acyl-carrier protein] => 3-Oxotetradecanoyl-[acp]. Dodecanoyl-[acyl-carrier protein] + Malonyl-[acyl-carrier protein] <=> 3-Oxotetradecanoyl-[acp] + CO2 + Acyl-carrier protein (R04726, EC 2.3.1.179). Catalysed by 3-oxoacyl-[acyl-carrier-protein] synthase II: R70723_14155, R70723_14815, R70723_18635, R70723_25545.
Step 22: 3-Oxotetradecanoyl-[acp] <=> (3R)-3-Hydroxytetradecanoyl-[acyl-carrier protein]. (3R)-3-Hydroxytetradecanoyl-[acyl-carrier protein] + NADP+ <=> 3-Oxotetradecanoyl-[acp] + NADPH + H+ (R04566, EC 1.1.1.100). Catalysed by 3-oxoacyl-[acyl-carrier protein] reductase: R70723_13095, R70723_14805, R70723_19265, R70723_31530.
Step 23: (3R)-3-Hydroxytetradecanoyl-[acyl-carrier protein] <=> trans-Tetradec-2-enoyl-[acp]. (3R)-3-Hydroxytetradecanoyl-[acyl-carrier protein] <=> trans-Tetradec-2-enoyl-[acp] + H2O (R04568, EC 4.2.1.59). Catalysed by 3-hydroxyacyl-[acyl-carrier-protein] dehydratase: R70723_30510.
Step 24: trans-Tetradec-2-enoyl-[acp] <=> Tetradecanoyl-[acp]. Tetradecanoyl-[acp] + NAD+ <=> trans-Tetradec-2-enoyl-[acp] + NADH + H+ (R04966, EC 1.3.1.9). Catalysed by enoyl-[acyl-carrier protein] reductase / trans-2-enoyl-CoA reductase (NAD+): R70723_14140, R70723_25595.
Step 25: Tetradecanoyl-[acp] + Malonyl-[acyl-carrier protein] => 3-Oxohexadecanoyl-[acp]. Tetradecanoyl-[acp] + Malonyl-[acyl-carrier protein] <=> 3-Oxohexadecanoyl-[acp] + CO2 + Acyl-carrier protein (R04968, EC 2.3.1.179). Catalysed by 3-oxoacyl-[acyl-carrier-protein] synthase II: R70723_14155, R70723_14815, R70723_18635, R70723_25545.
Step 26: 3-Oxohexadecanoyl-[acp] <=> (3R)-3-Hydroxypalmitoyl-[acyl-carrier protein]. (3R)-3-Hydroxypalmitoyl-[acyl-carrier protein] + NADP+ <=> 3-Oxohexadecanoyl-[acp] + NADPH + H+ (R04543, EC 1.1.1.100). Catalysed by 3-oxoacyl-[acyl-carrier protein] reductase: R70723_13095, R70723_14805, R70723_19265, R70723_31530.
Step 27: (3R)-3-Hydroxypalmitoyl-[acyl-carrier protein] <=> trans-Hexadec-2-enoyl-[acp]. (3R)-3-Hydroxypalmitoyl-[acyl-carrier protein] <=> trans-Hexadec-2-enoyl-[acp] + H2O (R04544, EC 4.2.1.59). Catalysed by 3-hydroxyacyl-[acyl-carrier-protein] dehydratase: R70723_30510.
Step 28: trans-Hexadec-2-enoyl-[acp] <=> Hexadecanoyl-[acp]. Hexadecanoyl-[acp] + NAD+ <=> trans-Hexadec-2-enoyl-[acp] + NADH + H+ (R04969, EC 1.3.1.9). Catalysed by enoyl-[acyl-carrier protein] reductase / trans-2-enoyl-CoA reductase (NAD+): R70723_14140, R70723_25595.

Fatty acid biosynthesis, initiation (module M00082, complete in this genome):
Step 1: Acetyl-CoA <=> Malonyl-CoA. ATP + Acetyl-CoA + HCO3- <=> ADP + Orthophosphate + Malonyl-CoA (R00742, EC 6.4.1.2). Catalysed by acetyl-CoA carboxylase, biotin carboxylase subunit: R70723_22270; acetyl-CoA carboxylase carboxyl transferase subunit alpha: R70723_10540; acetyl-CoA carboxylase carboxyl transferase subunit beta: R70723_10535; acetyl-CoA carboxylase biotin carboxyl carrier protein: R70723_22275.
Step 2: Malonyl-CoA => Malonyl-[acyl-carrier protein]. Malonyl-CoA + Acyl-carrier protein <=> CoA + Malonyl-[acyl-carrier protein] (R01626, EC 2.3.1.39). Catalysed by [acyl-carrier-protein] S-malonyltransferase: R70723_14800.
Step 3: From the substrate of step 1: Acetyl-CoA => Acetyl-[acyl-carrier protein]. Reaction R01624. No gene is listed for this step.
Step 4: Acetyl-[acyl-carrier protein] + Malonyl-[acyl-carrier protein] => Acetoacetyl-[acp]. Reaction R04355 (R70723_14155, R70723_14815, R70723_18635, R70723_25545), as in step 1 of module M00083.
Alternative to steps 3-4: Acetyl-CoA + Malonyl-[acyl-carrier protein] => Acetoacetyl-[acp]. Acetyl-CoA + Malonyl-[acyl-carrier protein] <=> Acetoacetyl-[acp] + CoA + CO2 (R10707, EC 2.3.1.180). Catalysed by 3-oxoacyl-[acyl-carrier-protein] synthase III: R70723_14290, R70723_14795, R70723_17195, R70723_27545, R70723_28760.

Further reactions:
Hexadecanoic acid => Palmitoyl-CoA. ATP + Hexadecanoic acid + CoA <=> AMP + Palmitoyl-CoA + Diphosphate (R01280, EC 6.2.1.3). Catalysed by long-chain-fatty-acid---CoA ligase: R70723_12480.
Acyl-[acyl-carrier protein] + Malonyl-[acyl-carrier protein] => 3-Oxoacyl-[acyl-carrier protein]. Acyl-[acyl-carrier protein] + Malonyl-[acyl-carrier protein] <=> 3-Oxoacyl-[acyl-carrier protein] + CO2 + Acyl-carrier protein (R02768, EC 2.3.1.179). Catalysed by 3-oxoacyl-[acyl-carrier-protein] synthase II: R70723_14155, R70723_14815, R70723_18635, R70723_25545.
3-Oxoacyl-[acyl-carrier protein] <=> (3R)-3-Hydroxyacyl-[acyl-carrier protein]. (3R)-3-Hydroxyacyl-[acyl-carrier protein] + NADP+ <=> 3-Oxoacyl-[acyl-carrier protein] + NADPH + H+ (R02767, EC 1.1.1.100). Catalysed by 3-oxoacyl-[acyl-carrier protein] reductase: R70723_13095, R70723_14805, R70723_19265, R70723_31530.
(3R)-3-Hydroxyacyl-[acyl-carrier protein] <=> trans-2,3-Dehydroacyl-[acyl-carrier protein]. (3R)-3-Hydroxyacyl-[acyl-carrier protein] <=> trans-2,3-Dehydroacyl-[acyl-carrier protein] + H2O (R10208, EC 4.2.1.59). Catalysed by 3-hydroxyacyl-[acyl-carrier-protein] dehydratase: R70723_30510.
trans-2,3-Dehydroacyl-[acyl-carrier protein] <=> Acyl-[acyl-carrier protein]. Acyl-[acyl-carrier protein] + NAD+ <=> trans-2,3-Dehydroacyl-[acyl-carrier protein] + NADH + H+ (R01403, EC 1.3.1.9). Catalysed by enoyl-[acyl-carrier protein] reductase / trans-2-enoyl-CoA reductase (NAD+): R70723_14140, R70723_25595.
Hexadecanoyl-[acp] + Malonyl-[acyl-carrier protein] => 3-Oxostearoyl-[acp]. Hexadecanoyl-[acp] + Malonyl-[acyl-carrier protein] <=> 3-Oxostearoyl-[acp] + Acyl-carrier protein + CO2 (R07762, EC 2.3.1.179). Catalysed by 3-oxoacyl-[acyl-carrier-protein] synthase II: R70723_14155, R70723_14815, R70723_18635, R70723_25545.
3-Oxostearoyl-[acp] <=> (3R)-3-Hydroxyoctadecanoyl-[acyl-carrier protein]. 3-Oxostearoyl-[acp] + NADPH + H+ <=> (3R)-3-Hydroxyoctadecanoyl-[acyl-carrier protein] + NADP+ (R07763, EC 1.1.1.100). Catalysed by 3-oxoacyl-[acyl-carrier protein] reductase: R70723_13095, R70723_14805, R70723_19265, R70723_31530.
(3R)-3-Hydroxyoctadecanoyl-[acyl-carrier protein] <=> (2E)-Octadecenoyl-[acp]. (3R)-3-Hydroxyoctadecanoyl-[acyl-carrier protein] <=> (2E)-Octadecenoyl-[acp] + H2O (R07764, EC 2.3.1.-, 4.2.1.-). Catalysed by 3-hydroxyacyl-[acyl-carrier-protein] dehydratase: R70723_30510.
Long-chain fatty acid => Long-chain acyl-CoA. ATP + Long-chain fatty acid + CoA <=> AMP + Diphosphate + Long-chain acyl-CoA (R00390, EC 6.2.1.3). Catalysed by long-chain-fatty-acid---CoA ligase: R70723_12480.

Other genes on the map:
R70723_12485: hypothetical protein [K02078]
R70723_14810: acyl carrier protein [K02078]
R70723_17190: hypothetical protein [K02078]
R70723_17220: hypothetical protein [K02078]

Compounds on the reference map, across all species:
Acetyl-CoA; Malonyl-CoA; Palmitoyl-CoA; Acyl-[acyl-carrier protein]; Acyl-carrier protein; Hexadecanoic acid; Malonate; Long-chain fatty acid; 3-Oxoacyl-[acyl-carrier protein]; trans-2,3-Dehydroacyl-[acyl-carrier protein]; (9Z)-Octadecenoic acid; Oleoyl-[acyl-carrier protein]; Malonyl-[acyl-carrier protein]; (3R)-3-Hydroxyacyl-[acyl-carrier protein]; Octadecanoic acid; Decanoic acid; Dodecanoic acid; Long-chain acyl-CoA; Acetyl-[acyl-carrier protein]; Octadecanoyl-[acyl-carrier protein]; cis-Dec-3-enoyl-[acp]; But-2-enoyl-[acyl-carrier protein]; (3R)-3-Hydroxybutanoyl-[acyl-carrier protein]; (3R)-3-Hydroxydecanoyl-[acyl-carrier protein]; (3R)-3-Hydroxyoctanoyl-[acyl-carrier protein]; (3R)-3-Hydroxypalmitoyl-[acyl-carrier protein]; (3R)-3-Hydroxytetradecanoyl-[acyl-carrier protein]; Dodecanoyl-[acyl-carrier protein]; Acetoacetyl-[acp]; Butyryl-[acp]; 3-Oxohexanoyl-[acp]; (3R)-3-Hydroxyhexanoyl-[acyl-carrier protein]; trans-Hex-2-enoyl-[acp]; Hexanoyl-[acp]; 3-Oxooctanoyl-[acp]; trans-Oct-2-enoyl-[acp]; Octanoyl-[acp]; 3-Oxodecanoyl-[acp]; trans-Dec-2-enoyl-[acp]; Decanoyl-[acp]; 3-Oxododecanoyl-[acp]; (3R)-3-Hydroxydodecanoyl-[acyl-carrier protein]; trans-Dodec-2-enoyl-[acp]; 3-Oxotetradecanoyl-[acp]; trans-Tetradec-2-enoyl-[acp]; Tetradecanoyl-[acp]; 3-Oxohexadecanoyl-[acp]; trans-Hexadec-2-enoyl-[acp]; Hexadecanoyl-[acp]; Octanoic acid; Tetradecanoic acid; (9Z)-Hexadecenoic acid; 3-Oxostearoyl-[acp]; (3R)-3-Hydroxyoctadecanoyl-[acyl-carrier protein]; (2E)-Octadecenoyl-[acp]; Hexadecenoyl-[acyl-carrier protein]; Long-chain acyl-[acyl-carrier protein]; n-7 Unsaturated acyl-[acyl-carrier protein]

Modules complete in this genome:
beta-Oxidation, acyl-CoA synthesis (M00086)
Fatty acid biosynthesis, initiation (M00082)
Fatty acid biosynthesis, elongation (M00083)

Related pathways:
Citrate cycle (TCA cycle); Fatty acid degradation; beta-Alanine metabolism; Glycerolipid metabolism; Glycerophospholipid metabolism; Pyruvate metabolism; Lipoic acid metabolism
